One subsystem of Gut microbiome atlas model msp_0331, a genome-scale metabolic model of Oscillibacter sp. KLE 1728 & KLE 1745 & sp. PEA192 / Oscillospiraceae VE202-24 (metagenomic species pangenome msp_0331): 13 reactions.
The model file names no subsystems; reactions are grouped by the subsystem or pathway that their identifiers have in BiGG, VMH, KEGG or MetaCyc, so a group may be only a fragment of its pathway.

1. ATP:glycerone phosphotransferase, EC 2.7.1.29
   ATP + Glycerone → ADP + Glycerone-phosphate  (cytosol)

2. Glycerol:NAD+ oxidoreductase, EC 1.1.1.6
   NADH + H+ + Glycerone → NAD + Glycerol  (cytosol)

3. ATP:glycerol 3-phosphotransferase, EC 2.7.1.30
   ATP + Glycerol → ADP + Glycerol-3-phosphate  (cytosol)

4. acyl-CoA:sn-glycerol-3-phosphate 1-O-acyltransferase, EC 2.3.1.15
   Glycerol-3-phosphate + Acyl-CoA → CoA + 1-Acyl-sn-glycerol 3-phosphate  (cytosol)

5. 1-acylglycerol-3-phosphate O-acyltransferase, EC 2.3.1.51
   1-Acyl-sn-glycerol 3-phosphate + Acyl-CoA → CoA + 1,2-diacyl-sn-glycerol 3-phosphate  (cytosol)

6. Glycerol:NAD+ oxidoreductase, EC 1.1.1.1, 1.1.1.2, 1.1.1.21, 1.1.1.72
   NADH + H+ + D-Glyceraldehyde → NAD + Glycerol  (cytosol)

7. Glycerol:NADP+ oxidoreductase, EC 1.1.1.1, 1.1.1.2, 1.1.1.21, 1.1.1.72
   NADPH + H+ + D-Glyceraldehyde → NADP + Glycerol  (cytosol)

8. D-Glyceraldehyde:NAD+ oxidoreductase, EC 1.2.1.3
   H2O + NAD + D-Glyceraldehyde → NADH + 2 H+ + Glycerate  (cytosol)

9. Phosphatidylglycerol:membrane-derived-oligosaccharide-D-glucose, EC 2.7.8.20
   Phosphatidylglycerol + Diglucosyl-diacylglycerol ⇌ 1,2-Diacyl-sn-glycerol + Glycerophosphoglycoglycerolipid  (cytosol)

10. ATP:1,2-diacylglycerol 3-phosphotransferase, EC 2.7.1.107
   ATP + 1,2-Diacyl-sn-glycerol → ADP + 1,2-diacyl-sn-glycerol 3-phosphate  (cytosol)

11. 1,2-Diacyl-sn-glycerol acylhydrolase, EC 3.1.1.3, 3.1.1.79
   H2O + 1,2-Diacyl-sn-glycerol → Carboxylic acid + H+ + Glyceride  (cytosol)

12. Glycerol-ester acylhydrolase, EC 3.1.1.23, 3.1.1.79
   H2O + Glyceride → Carboxylic acid + H+ + Glycerol  (cytosol)

13. Digalactosyl-diacylglycerol galactohydrolase, EC 3.2.1.22
   H2O + DGDG → Galactose + MGDG  (cytosol)

Subsystem: Glycerolipid metabolism